. (ModelSEED/MicrobiomeNotebooks): Galactose metabolism
Organism: Anaerobutyricum hallii DSM 3353
15 reactions and 14 genes.
The model file names no subsystems; reactions are grouped by the subsystem or pathway that their identifiers have in BiGG, VMH, KEGG or MetaCyc, so a group may be only a fragment of its pathway.

1. UDPglucose 4-epimerase, EC 5.1.3.2
   UDP-glucose <=> UDP-galactose  (cytosol)
   Genes: MPKEFC_01190 or MPKEFC_01370 or MPKEFC_01470 or MPKEFC_01510

2. UDP-D-galactopyranose furanomutase, EC 5.4.99.9
   UDP-galactose <=> UDP-D-galacto-1,4-furanose  (cytosol)
   Genes: MPKEFC_02265

3. UDPglucose:alpha-D-galactose-1-phosphate uridylyltransferase, EC 2.7.7.12
   UDP-glucose + D-Galactose 1-phosphate <=> UDP-galactose + Glucose-1-phosphate  (cytosol)
   Genes: MPKEFC_14580 and MPKEFC_14580

4. Galactitol-1-phosphate:NAD oxidoreductase, EC 1.1.1.-, 1.1.1.251
   NAD + Galactitol 1-phosphate <=> NADH + H+ + D-Tagatose 6-phosphate  (cytosol)
   Genes: MPKEFC_06470

5. UTP:D-Tagatose 6-phosphate 1-phosphotransferase, EC 2.7.1.11
   UTP + D-Tagatose 6-phosphate => UDP + H+ + D-Tagatose 1,6-biphosphate  (cytosol)
   Genes: MPKEFC_00545 or MPKEFC_08705

6. ATP:D-tagatose-6-phosphate 1-phosphotransferase, EC 2.7.1.11, 2.7.1.144, 2.7.1.56
   ATP + D-Tagatose 6-phosphate <=> ADP + H+ + D-Tagatose 1,6-biphosphate  (cytosol)
   Genes: MPKEFC_00545 or MPKEFC_08705

7. ITP:D-Tagatose 6-phosphate 1-phosphotransferase, EC 2.7.1.11
   ITP + D-Tagatose 6-phosphate <=> H+ + IDP + D-Tagatose 1,6-biphosphate  (cytosol)
   Genes: MPKEFC_00545 or MPKEFC_08705

8. CTP:D-Tagatose 6-phosphate 1-phosphotransferase, EC 2.7.1.11
   CTP + D-Tagatose 6-phosphate => H+ + CDP + D-Tagatose 1,6-biphosphate  (cytosol)
   Genes: MPKEFC_00545 or MPKEFC_08705

9. N-Acetyl-D-galactosamine 6-phosphate amidohydrolase, EC 3.5.1.25
   H2O + N-Acetyl-D-galactosamine 6-phosphate <=> Acetate + D-Galactosamine 6-phosphate  (cytosol)
   Genes: MPKEFC_04255

10. Lactose galactohydrolase, EC 3.2.1.108, 3.2.1.23
   H2O + LACT <=> Galactose + ALPHA-D-GLUCOSE  (cytosol)
   Genes: MPKEFC_10475

11. ATP:D-galactose 1-phosphotransferase, EC 2.7.1.6
   ATP + Galactose => ADP + H+ + D-Galactose 1-phosphate  (cytosol)
   Genes: MPKEFC_14575

12. UTP:alpha-D-galactose-1-phosphate uridylyltransferase, EC 2.7.7.10
   UTP + D-Galactose 1-phosphate => PPi + UDP-galactose  (cytosol)
   Genes: MPKEFC_14580

13. ATP:D-galactose 1-phosphotransferase, EC 2.7.1.6
   ATP + alpha-D-Galactose <=> ADP + H+ + D-Galactose 1-phosphate  (cytosol)
   Genes: MPKEFC_14575

14. D-galactose 1-epimerase
   Galactose <=> alpha-D-Galactose  (cytosol)
   Genes: MPKEFC_02755 or MPKEFC_13925

15. melibiose galactohydrolase, EC 3.2.1.22
   H2O + Melibiose => D-Glucose + Galactose  (cytosol)

Genes: MPKEFC_00545, MPKEFC_08705, MPKEFC_01190, MPKEFC_01370, MPKEFC_01470, MPKEFC_01510, MPKEFC_02265, MPKEFC_06470, MPKEFC_14580, MPKEFC_04255, MPKEFC_14575, MPKEFC_02755, MPKEFC_13925, MPKEFC_10475